One subsystem of mbry_add_from_modelseed_222 (xinlia/BuildGEM), a genome-scale metabolic model of Methylocystis bryophila: 9 reactions.
The model file names no subsystems; reactions are grouped by the subsystem or pathway that their identifiers have in BiGG, VMH, KEGG or MetaCyc, so a group may be only a fragment of its pathway.

1. rxn12003, EC 3.4.11.1, 3.4.11.2, 3.4.11.23
   R-S-Cysteinylglycine + H2O -> R-S-Alanine + Glycine  (cytosol)

2. gamma-L-Glutamyl-L-cysteine:glycine ligase (ADP-forming), EC 6.3.2.3
   gamma-Glutamylcysteine + ATP + Glycine -> ADP + Phosphate + GSH + H+  (cytosol)

3. Glutathione:hydrogen-peroxide oxidoreductase, EC 1.11.1.9
   2 GSH + H2O2 -> Oxidized glutathione + 2 H2O  (cytosol)

4. RX:glutathione R-transferase, EC 2.5.1.18
   RX + GSH -> HX + R-S-Glutathione  (cytosol)

5. glutathione:NADP+ oxidoreductase, EC 1.6.4.2, 1.8.1.7
   NADP + 2 GSH -> NADPH + H+ + Oxidized glutathione  (cytosol)

6. Isocitrate:NADP+ oxidoreductase (decarboxylating), EC 1.1.1.42
   NADP + Isocitrate -> NADPH + CO2 + 2-Oxoglutarate  (cytosol)

7. L-cysteinylglycine dipeptidase, EC 3.4.11.1, 3.4.11.2, 3.4.11.23
   Cys-Gly + H2O -> Glycine + L-Cysteine  (cytosol)

8. L-Glutamate:L-cysteine gamma-ligase (ADP-forming), EC 6.3.2.2
   ATP + L-Glutamate + L-Cysteine -> ADP + Phosphate + H+ + gamma-Glutamylcysteine  (cytosol)

9. 5-oxo-L-proline amidohydrolase (ATP-hydrolysing), EC 3.5.2.9
   5-Oxoproline + 2 H2O + ATP -> ADP + Phosphate + L-Glutamate + H+  (cytosol)

Subsystem: Glutathione metabolism